Pentose phosphate pathway in Prevotella nigrescens
Subsystem of 28133.90 (emmamglass/PATHGENN), a genome-scale metabolic model of Prevotella nigrescens. It holds 10 reactions and 10 genes.
The model file names no subsystems; reactions are grouped by the subsystem or pathway that their identifiers have in BiGG, VMH, KEGG or MetaCyc, so a group may be only a fragment of its pathway.
The model names genes by KEGG entries, such as mbj:KQ51_01759. These are probably homologs, not this organism's own genes.

reaction | equation | compartment | EC | gene rule | PMID
Ribokinase | D-Ribose + ATP <=> ribose-5-phosphate + ADP + H+ | cytosol | 2.7.1.15 | mbj:KQ51_01759 or lbw:C3V36_05180 | -
5-phosphoribose isomerase | ribose-5-phosphate <=> D-Ribulose5-phosphate | cytosol | 5.3.1.6 | pit:PIN17_A1359 | -
Erythrose-4-Phosphate Epimerase | D-Ribulose5-phosphate <=> D-Xylulose5-phosphate | cytosol | 5.1.3.1 | pit:PIN17_A1713 | -
Transketolase | D-Xylulose5-phosphate + alpha-D-Ribose 5-phosphate <=> Sedoheptulose7-phosphate + Glyceraldehyde3-phosphate | cytosol | 2.2.1.1 | pit:PIN17_A1360 | -
2-Deoxy-D-Ribose-5-Phosphate Acetaldehyde-Lyase (D-Glyceraldehyde-3-Phosphate-Forming) | deoxyribose-5-phosphate <=> Acetaldehyde + Glyceraldehyde3-phosphate | cytosol | 4.1.2.4 | pit:PIN17_A0528 | -
D-Fructose 6-phosphate:D-glyceraldehyde-3-phosphate glycolaldehyde transferase | D-Xylulose5-phosphate + D-Erythrose4-phosphate <=> Glyceraldehyde3-phosphate + 6-O-phosphonato-beta-D-fructofuranose | cytosol | 2.2.1.1 | pit:PIN17_A1360 | -
5-phosphoribose pyrophosphorylase | ATP + ribose-5-phosphate <=> AMP + H+ + PRPP | cytosol | 2.7.6.1 | pit:PIN17_A1630 | -
Deoxyribokinase | deoxyribose-5-phosphate + ADP + H+ <=> Thyminose + ATP | cytosol | 2.7.1.15 | mbj:KQ51_01759 or lbw:C3V36_05180 | -
Phosphoglucomutase | Ribose 1-phosphate <=> alpha-D-Ribose 5-phosphate | cytosol | 5.4.2.2, 5.4.2.7 | pit:PIN17_0340 or salx:SALLE_v1c03860 | -
D-Glucono-1,5-lactone lactonohydrolase | Gluconolactone + H2O <=> GLCN + H+ | cytosol | 3.1.1.17 | add:HUW48_06260 | -

Genes: pit:PIN17_A1713, mbj:KQ51_01759, lbw:C3V36_05180, pit:PIN17_A0528, pit:PIN17_A1359, pit:PIN17_0340, salx:SALLE_v1c03860, add:HUW48_06260, pit:PIN17_A1630, pit:PIN17_A1360